Organism: Mus musculus
Category: Metabolic
Propagated by homology from PW026768

Reactions among these elements
1. Dihydroxyacetone phosphate + NADH => Glycerol 3-phosphate + NAD; catalysed by Glycerol-3-phosphate dehydrogenase [NAD(+)], cytoplasmic (Gpd1)
2. Stearidonoyl-CoA + Glycerol 3-phosphate => Coenzyme A + LysoPA(18:4(6Z,9Z,12Z,15Z)/0:0); catalysed by Glycerol-3-phosphate acyltransferase (Gpam)
3. LysoPA(18:4(6Z,9Z,12Z,15Z)/0:0) + Clupanodonoyl-CoA => Coenzyme A + PA(18:4(6Z,9Z,12Z,15Z)/22:5(7Z,10Z,13Z,16Z,19Z)); catalysed by 1-Acyl-sn-glycerol-3-phosphate acyltransferase (Agpat2)
4. PA(18:4(6Z,9Z,12Z,15Z)/22:5(7Z,10Z,13Z,16Z,19Z)) + Water => DG(18:4(6Z,9Z,12Z,15Z)/22:5(7Z,10Z,13Z,16Z,19Z)/0:0) + Phosphate; catalysed by Phosphatidate phosphatase (Lpin1)
5. DG(18:4(6Z,9Z,12Z,15Z)/22:5(7Z,10Z,13Z,16Z,19Z)/0:0) + Stearidonoyl-CoA => TG(18:4(6Z,9Z,12Z,15Z)/22:5(7Z,10Z,13Z,16Z,19Z)/18:4(6Z,9Z,12Z,15Z)) + Coenzyme A; catalysed by Diacylglycerol O-acyltransferase

Proteins
Glycerol-3-phosphate dehydrogenase [NAD(+)], cytoplasmic (Gpd1, P13707); Glycerol-3-phosphate dehydrogenase [NAD(+)], cytoplasmic (Gpd1, Q5DTS5); Glycerol-3-phosphate acyltransferase; 1-acyl-sn-glycerol-3-phosphate acyltransferase

Genes in the diagram
Gpam, Agpat1, Lpin1, Dgat1

Metabolites
Clupanodonoyl-CoA; Coenzyme A; DG(18:4(6Z,9Z,12Z,15Z)/22:5(7Z,10Z,13Z,16Z,19Z)/0:0); Dihydroxyacetone phosphate; Glycerol 3-phosphate; Hydrogen Ion; LysoPA(18:4(6Z,9Z,12Z,15Z)/0:0); NAD; NADH; PA(18:4(6Z,9Z,12Z,15Z)/22:5(7Z,10Z,13Z,16Z,19Z)); Phosphate; Stearidonoyl-CoA; TG(18:4(6Z,9Z,12Z,15Z)/22:5(7Z,10Z,13Z,16Z,19Z)/18:4(6Z,9Z,12Z,15Z)); Water

Summary
A triglyceride (TG, triacylglycerol, TAG, or triacylglyceride) is an ester derived from glycerol and three fatty acids. Triglycerides are the main constituents of body fat in humans and other animals, as well as vegetable fat. They are also present in the blood to enable the bidirectional transference of adipose fat and blood glucose from the liver, and are a major component of human skin oils. (Wikipedia) De novo biosynthesis of triglycerides is also known as the phosphatidic acid pathway, and it is mainly associated with the liver and adipose tissue. All membrane-localized enzymes are coloured dark green in the image. First, dihydroxyacetone phosphate (or glycerone phosphate) from glycolysis is used by the cytosolic enzyme glycerol-3-phosphate dehydrogenase [NAD(+)] to synthesize sn-glycerol 3-phosphate. Second, the mitochondrial outer membrane enzyme glycerol-3-phosphate acyltransferase esterifies an acyl-group to the sn-1 position of sn-glycerol 3-phosphate to form 1-acyl-sn-glycerol 3-phosphate (lysophosphatidic acid or LPA). The next three steps are localized to the endoplasmic reticulum membrane. The enzyme 1-acyl-sn-glycerol-3-phosphate acyltransferase converts LPA into phosphatidic acid (1,2-diacyl-sn-glycerol 3-phosphate) by esterifying an acyl-group to the sn-2 position of the glycerol backbone. Next, magnesium-dependent phosphatidate phosphatase catalyzes the conversion of phosphatidic acid into diacylglycerol. Last, the enzyme diacylglycerol O-acyltransferase synthesizes triacylglycerol from diacylglycerol and a fatty acyl-CoA.

Pathway: De Novo Triacylglycerol Biosynthesis TG(18:4(6Z,9Z,12Z,15Z)/22:5(7Z,10Z,13Z,16Z,19Z)/18:4(6Z,9Z,12Z,15Z)) (PW140534)